blankName (saracardoso/Metabolic_Models): Glutathione metabolism
Organism: Homo sapiens
17 reactions and 33 genes.

reaction | equation | compartment | EC | gene rule | PMID
MAR03933 | formylglutathione + H+ + NADH ⇌ hydroxymethylglutathione + NAD+ | cytosol | 1.1.1.284 | ADH5 | 18288723
MAR03937 | formylglutathione + H2O → formate + GSH + H+ | cytosol | 3.1.2.12 | ESD | 18288723
MAR04116 | 2 GSH + H2O2 → GSSG + 2 H2O | cytosol | 1.11.1.9, 1.11.1.15 | GPX7 or PRDX1 or PRDX6 or PRDX5 or GPX8 or PRDX3 or GPX4 or PRDX2 or GPX2 or GPX6 or GPX3 or GPX5 or GPX1 | 12427732, 2229017, 25178, 28781, 4209402, 6882790, 7437054
MAR03868 | GSSG + H+ + NADH → 2 GSH + NAD+ | cytosol | 1.8.1.7 | GSR | 10781871, 12821209, 237878, 31912, 4380255, 8981046, 9621574
MAR04175 | GSH + H2O → cys-gly + glutamate | cytosol | 2.3.2.2, 3.4.11.4 | GGT5 or GGT1 or GGTLC2 or GGT7 or GGT2P or GGT6 or GGTLC3 | 1968061, 3511062 Closed in the default model.
MAR04328 | cys-gly + H2O → cysteine + glycine | cytosol | 3.4.11.1, 3.4.11.2 | LAP3 or NPEPPS or ANPEP | 16189153, 9751082 Closed in the default model.
MAR04324 | ATP + cysteine + glutamate → ADP + gamma-glutamyl-cysteine + H+ + Pi | cytosol | 6.3.2.2 | GCLC and GCLM | 10218110, 10978506
MAR04326 | ATP + gamma-glutamyl-cysteine + glycine → ADP + GSH + H+ + Pi | cytosol | 6.3.2.3 | GSS | 10978506, 11080313, 2888673
MAR08769 | alanine [cytosol] + GSH [cytosol] → (5-L-glutamyl)-L-amino acid [extracellular] + cys-gly [extracellular] | several | 2.3.2.2 | GGT5 or GGT1 or GGTLC2 or GGT7 or GGT2P or GGTLC1 or GGT6 | -
MAR08770 | (5-L-glutamyl)-L-amino acid [extracellular] → 5-oxoproline [cytosol] + alanine [cytosol] | several | 2.3.2.4 | GGCT or GGACT | -
MAR03889 | 5-oxoproline + ATP + 2 H2O → ADP + glutamate + H+ + Pi | cytosol | 3.5.2.9 | OPLAH | 10078874, 9516961 Closed in the default model.
MAR04329 | cys-gly + H2O → cysteine + glycine | extracellular | 3.4.11.1, 3.4.11.2 | LAP3 or NPEPPS or ANPEP | 16189153, 9751082 Closed in the default model.
MAR04708 | gamma-glutamyl-cysteine → 5-oxoproline + cysteine | cytosol | 2.3.2.4 | GGCT or GGACT | 6137189
MAR04120 | 2 GSH + H2O2 → GSSG + 2 H2O | extracellular | 1.11.1.9, 1.11.1.15 | GPX7 or PRDX1 or PRDX6 or PRDX5 or GPX8 or PRDX3 or GPX4 or PRDX2 or GPX2 or GPX6 or GPX3 or GPX5 or GPX1 | 12427732, 2229017, 25178, 28781, 4209402, 6882790, 7437054
MAR04176 | GSH + H2O → cys-gly + glutamate | extracellular | 2.3.2.2, 3.4.11.4 | GGT5 or GGT1 or GGTLC2 or GGT7 or GGT2P or GGT6 or GGTLC3 | 1968061, 3511062 Closed in the default model.
MAR03869 | GSSG + H+ + NADH → 2 GSH + NAD+ | mitochondria | 1.8.1.7 | GSR | 10781871, 12821209, 237878, 31912, 4380255, 8981046, 9621574
MAR04121 | 2 GSH + H2O2 → GSSG + 2 H2O | mitochondria | 1.11.1.9, 1.11.1.15 | GPX7 or PRDX1 or PRDX6 or PRDX5 or GPX8 or PRDX3 or GPX4 or PRDX2 or GPX2 or GPX6 or GPX3 or GPX5 or GPX1 | 12427732, 2229017, 25178, 28781, 4209402, 6882790, 7437054